Sulfur metabolism in an organism or community that the file does not name
Subsystem of SRR9206183.asm1 (Gibbons-Lab/2021_microbiome_course_data), a genome-scale metabolic model of an organism or community that the file does not name. It holds 5 reactions and 3 genes.
The model file names no subsystems; reactions are grouped by the subsystem or pathway that their identifiers have in BiGG, VMH, KEGG or MetaCyc, so a group may be only a fragment of its pathway.

1. Adenosine 5'-phosphosulfate reductase; (APSR), EC 1.8.4.10
   Adenosine 5'-phosphosulfate + Reduced thioredoxin => AMP + 2 H+ + Sulfite + Oxidized thioredoxin  (cytosol)
   Genes: k141_111_45 or k141_150_130

2. FMNH2 dependent monooxygenase (FDMOtau)
   Reduced FMN + O2 + Taurine => Aminoacetaldehyde + FMN C17H19N4O9P + H2O + H+ + Sulfite  (cytosol)

3. Aminoacetaldehyde oxidation (ALDD31)
   Aminoacetaldehyde + H2O + NAD+ <=> Glycine + 2 H+ + NADH  (cytosol)

4. Metanesulfonate reductase  NADPH2 (MSULR), EC 1.8.2.2
   Methanethiol + 3 H2O + 3 NADP+ <=> 4 H+ + Methanesulfonate + 3 NADPH  (cytosol)

5. Sulfite reductase (menaquinol) periplasmic (SULR2pp)
   2 H+ [periplasm] + 3 Menaquinol 8 [cytosol] + Sulfite [periplasm] => 3 H2O [periplasm] + Hydrogen sulfide [periplasm] + 3 Menaquinone 8 [cytosol]
   Genes: k141_33_62